KBase model GCF_000024025.1: Phenylalanine, tyrosine and tryptophan biosynthesis
Organism: Catenulispora acidiphila DSM 44928
19 reactions and 21 genes.
The model file names no subsystems; reactions are grouped by the subsystem or pathway that their identifiers have in BiGG, VMH, KEGG or MetaCyc, so a group may be only a fragment of its pathway.

reaction | equation | compartment | EC | gene rule | PMID
rxn00526_c0: L-arogenate:NADP+ oxidoreductase | NADP + Pretyrosine -> NADPH + CO2 + L-Tyrosine | cytosol | 1.3.1.78, 1.3.1.79 | CACI_RS12270 | -
rxn01739_c0: ATP:shikimate 3-phosphotransferase | ATP + Shikimate <-> ADP + H+ + 3-phosphoshikimate | cytosol | 2.7.1.71 | CACI_RS11900 | -
rxn02476_c0: Phosphoenolpyruvate:3-phosphoshikimate 5-O-(1-carboxyvinyl)-transferase | Phosphoenolpyruvate + 3-phosphoshikimate <-> Phosphate + 5-O--1-Carboxyvinyl-3-phosphoshikimate | cytosol | 2.5.1.19 | CACI_RS38970 | -
rxn01255_c0: 5-O-(1-Carboxyvinyl)-3-phosphoshikimate phosphate-lyase (chorismate-forming) | 5-O--1-Carboxyvinyl-3-phosphoshikimate -> Phosphate + Chorismate | cytosol | 4.2.3.5 | CACI_RS11895 | -
rxn00727_c0: Chorismate pyruvate-lyase (amino-accepting) | L-Glutamine + Chorismate -> Pyruvate + L-Glutamate + H+ + Anthranilate | cytosol | 4.1.3.27 | CACI_RS28310 and CACI_RS00205 and CACI_RS18230 | -
rxn00791_c0: N-(5-Phospho-D-ribosyl)anthranilate:pyrophosphate phosphoribosyl-transferase | Anthranilate + PRPP -> PPi + H+ + N-5-phosphoribosyl-anthranilate | cytosol | 2.4.2.18 | CACI_RS08345 | -
rxn02508_c0: N-(5-Phospho-beta-D-ribosyl)anthranilate ketol-isomerase | N-5-phosphoribosyl-anthranilate -> 1-(2-carboxyphenylamino)-1-deoxyribulose 5-phosphate | cytosol | 5.3.1.24 | - | -
rxn02507_c0: 1-(2-Carboxyphenylamino)-1-deoxy-D-ribulose-5-phosphate carboxy-lyase(cyclizing) | H+ + 1-(2-carboxyphenylamino)-1-deoxyribulose 5-phosphate -> H2O + CO2 + Indoleglycerol phosphate | cytosol | 4.1.1.48 | CACI_RS28295 and CACI_RS45125 | -
rxn01682_c0: (1S,2R)-1-C-(indol-3-yl)glycerol 3-phosphate D-glyceraldehyde-3-phosphate-lyase | Indoleglycerol phosphate <-> Glyceraldehyde3-phosphate + indol | cytosol | 4.1.2.8, 4.2.1.20 | CACI_RS28285 and CACI_RS28290 | -
rxn00474_c0: L-serine hydro-lyase (adding indole; L-tryptophan-forming) | L-Serine + indol -> H2O + L-Tryptophan | cytosol | 4.2.1.122, 4.2.1.20 | CACI_RS28285 and CACI_RS28290 | -
rxn01256_c0: Chorismate pyruvatemutase | Chorismate -> Prephenate | cytosol | 5.4.99.5 | CACI_RS12265 or CACI_RS47150 | -
rxn01000_c0: prephenate hydro-lyase (decarboxylating; phenylpyruvate-forming) | H+ + Prephenate -> H2O + CO2 + Phenylpyruvate | cytosol | 4.2.1.51, 4.2.1.91 | CACI_RS00495 | -
rxn01270_c0: L-arogenate:2-oxoglutarate aminotransferase | Oxaloacetate + Pretyrosine <-> L-Aspartate + Prephenate | cytosol | 2.6.1.57, 2.6.1.78 | CACI_RS00790 | -
rxn00726_c0: chorismate pyruvate-lyase (amino-accepting; anthranilate-forming) | NH3 + Chorismate -> H2O + Pyruvate + H+ + Anthranilate | cytosol | 4.1.3.27 | CACI_RS18230 and CACI_RS00205 and CACI_RS28310 | -
rxn01740_c0: Shikimate:NADP+ 3-oxidoreductase | NADP + Shikimate <-> NADPH + H+ + 3-Dehydroshikimate | cytosol | 1.1.1.25, 1.1.1.282 | CACI_RS11860 | -
rxn01332_c0: Phosphoenolpyruvate:D-erythrose-4-phosphate C-(1-carboxyvinyl)transferase (phosphate hydrolysing, 2-carboxy-2-oxoethyl-forming) | H2O + Phosphoenolpyruvate + D-Erythrose4-phosphate -> Phosphate + DAHP | cytosol | 2.5.1.54, 4.1.2.15 | CACI_RS29965 and CACI_RS18065 | -
rxn02212_c0: 2-Dehydro-3-deoxy-D-arabino-heptonate 7-phosphate phosphate-lyase (cyclyzing) | DAHP -> Phosphate + 5-Dehydroquinate | cytosol | 4.2.3.4 | CACI_RS11905 | -
rxn02213_c0: 3-Dehydroquinate hydro-lyase | 5-Dehydroquinate -> H2O + 3-Dehydroshikimate | cytosol | 4.2.1.10 | CACI_RS11910 | -
rxn00525_c0: L-arogenate:NAD+ oxidoreductase | NAD + Pretyrosine -> NADH + CO2 + L-Tyrosine | cytosol | 1.3.1.43, 1.3.1.79 | CACI_RS12270 | -